24_shewanella_putrefaciens_gca_900636665 (hariszaf/metabolic_toy_model): Fructose and mannose metabolism
Organism: an organism or community that the file does not name
4 reactions and 3 genes.
The model file names no subsystems; reactions are grouped by the subsystem or pathway that their identifiers have in BiGG, VMH, KEGG or MetaCyc, so a group may be only a fragment of its pathway.

1. D-Fructose 1-phosphate D-glyceraldehyde-3-phosphate-lyase (rxn01870_c0), EC 4.1.2.13
   D-fructose-1-phosphate <=> Glycerone-phosphate + D-Glyceraldehyde  (cytosol)
   Genes: ENSB:b37rjLMYRTbkm8Y

2. D-Mannose 6-phosphate 1,6-phosphomutase (rxn01329_c0), EC 5.4.2.8
   D-mannose-6-phosphate <=> D-Mannose1-phosphate  (cytosol)
   Genes: ENSB:FNMG-9TPBClHHPn

3. GTP:alpha-D-mannose-1-phosphate guanylyltransferase (rxn00641_c0), EC 2.7.7.13
   GTP + D-Mannose1-phosphate => PPi + GDP-mannose  (cytosol)
   Genes: ENSB:kaJkV87UHdPicqo

4. GDP:D-mannose-1-phosphate guanylyltransferase (rxn00640_c0), EC 2.7.7.22
   GDP + D-Mannose1-phosphate => Phosphate + GDP-mannose  (cytosol)
   Genes: ENSB:kaJkV87UHdPicqo

Genes: ENSB:kaJkV87UHdPicqo, ENSB:b37rjLMYRTbkm8Y, ENSB:FNMG-9TPBClHHPn